Benzoate degradation in Faecalibacterium prausnitzii 8 (metagenomic species pangenome msp_0345)
Subsystem of Gut microbiome atlas model msp_0345, a genome-scale metabolic model of Faecalibacterium prausnitzii 8 (metagenomic species pangenome msp_0345). It holds 3 reactions.
The model file names no subsystems; reactions are grouped by the subsystem or pathway that their identifiers have in BiGG, VMH, KEGG or MetaCyc, so a group may be only a fragment of its pathway.

1. (S)-3-Hydroxybutanoyl-CoA:NADP+ oxidoreductase (rxn01452), EC 1.1.1.157
   NADPH + H+ + Acetoacetyl-CoA -> NADP + (S)-3-Hydroxybutyryl-CoA  (cytosol)

2. 4-Carboxymethylbut-3-en-4-olide enol-lactonohydrolase (rxn02144), EC 3.1.1.24
   H2O + 3-oxoadipate-enol-lactone -> H+ + 3-Oxoadipate  (cytosol)

3. Glutaconyl-1-CoA carboxy-lyase (rxn02169), EC 4.1.1.70
   H+ + Glutaconyl-1-CoA -> CO2 + Crotonyl-CoA  (cytosol)